Lachnobacterium_bovis_C6A12_[LacbovC6A12_FD]-draft (thh32/MiMiC2): firefly bioluminescence
Organism: Lachnobacterium bovis C6A12
14 reactions and 1 gene.

reaction | equation | compartment | EC | gene rule | PMID
rxn00020_c0: cellobiose glucohydrolase | H2O + CELB → 2 beta-D-Glucose | cytosol | 3.2.1.21 | scaffold00002_129193_130548 | -
rxn00222_c0: cellobiose glucohydrolase | H2O + CELB → 2 D-Glucose | cytosol | 3.2.1.21 | scaffold00002_129193_130548 | -
rxn09978_c0: beta-glucosidase (methyl-alpha-D-glucoside) | H2O + alpha-Methyl-D-glucoside ⇌ D-Glucose + Methanol | cytosol | 3.2.1.21 | scaffold00002_129193_130548 | -
rxn09979_c0: beta-glucosidase | H2O + beta-Methylglucoside ⇌ D-Glucose + Methanol | cytosol | 3.2.1.21 | scaffold00002_129193_130548 | -
rxn03402_c0: beta-D-Glucosyl-2-coumarinate glucohydrolase | H2O + beta-D-Glucosyl-2-coumarinate → D-Glucose + 2-Coumarinate | cytosol | 3.2.1.21 | scaffold00002_129193_130548 | -
rxn06403_c0: D-Glucoside glucohydrolase | H2O + D-Glucoside → D-Glucose + ROH | cytosol | 3.2.1.21 | scaffold00002_129193_130548 | -
rxn06823_c0: Cyanoglycoside glucohydrolase | H2O + Cyanoglycoside → D-Glucose + Cyanohydrin | cytosol | 3.2.1.21 | scaffold00002_129193_130548 | -
rxn15007_c0: cellobiose glucohydrolase | H2O + beta-Cellobiose → 2 beta-D-Glucose | cytosol | 3.2.1.21 | scaffold00002_129193_130548 | -
rxn15033_c0: cellobiose glucohydrolase | H2O + alpha-Cellobiose → 2 ALPHA-D-GLUCOSE | cytosol | 3.2.1.21 | scaffold00002_129193_130548 | -
rxn15501_c0: Cyanoglycoside glucohydrolase | H2O + Cyanoglycoside → beta-D-Glucose + Cyanohydrin | cytosol | 3.2.1.21 | scaffold00002_129193_130548 | -
rxn15502_c0: Cyanoglycoside glucohydrolase | H2O + Cyanoglycoside → Cyanohydrin + ALPHA-D-GLUCOSE | cytosol | 3.2.1.21 | scaffold00002_129193_130548 | -
rxn15505_c0: beta-D-Glucosyl-2-coumarinate glucohydrolase | H2O + beta-D-Glucosyl-2-coumarinate → beta-D-Glucose + 2-Coumarinate | cytosol | 3.2.1.21 | scaffold00002_129193_130548 | -
rxn15506_c0: beta-D-Glucosyl-2-coumarinate glucohydrolase | H2O + beta-D-Glucosyl-2-coumarinate → 2-Coumarinate + ALPHA-D-GLUCOSE | cytosol | 3.2.1.21 | scaffold00002_129193_130548 | -
rxn15575_c0: 1,4-beta-D-Glucan glucohydrolase | H2O + Cellulose → beta-D-Glucose | cytosol | 3.2.1.21 | scaffold00002_129193_130548 | -